A KEGG organism pathway
Organism: Alteromonas macleodii ATCC 27126 (Prokaryotes > Bacteria > other Gammaproteobacteria > Alteromonas)
The steps and any description are KEGG's general ones. This genome's genes are matched to them by orthology.

Genes
- MASE_07745: DNA polymerase III subunit epsilon [K02342; EC 2.7.7.7]
- MASE_16315: putative DNA polymerase [K02342; EC 2.7.7.7]
- MASE_04510: DNA polymerase III subunit alpha [K02337; EC 2.7.7.7]
- MASE_12210: DNA polymerase III subunits gamma and tau [K02343; EC 2.7.7.7]
- MASE_07940: DNA polymerase III subunit delta [K02341; EC 2.7.7.7]
- MASE_08630: putative DNA polymerase III subunit delta [K02340; EC 2.7.7.7]
- MASE_15120: DNA polymerase III subunit chi [K02339; EC 2.7.7.7]
- MASE_00010: DNA polymerase III subunit beta [K02338; EC 2.7.7.7]
- MASE_17880: replicative DNA helicase [K02314; EC 5.6.2.3]
- MASE_02945: DNA primase [K02316; EC 2.7.7.101]
- MASE_00910: single-strand binding protein [K03111]
- MASE_07740: ribonuclease H [K03469; EC 3.1.26.4]
- MASE_04505: ribonuclease HII [K03470; EC 3.1.26.4]
- MASE_00080: DNA polymerase I [K02335; EC 2.7.7.7]
- MASE_08985: NAD-dependent DNA ligase [K01972; EC 6.5.1.2]

Name of this pathway: DNA replication - Alteromonas macleodii ATCC 27126
KEGG pathway amac03030
Class: Genetic Information Processing > Replication and repair
